anaerobic energy metabolism (invertebrates, cytosol) in Pseudomonas putida KT2440
Subsystem of RA9 (SystemsBioinformatics/pub-data), a genome-scale metabolic model of Pseudomonas putida KT2440. It holds 4 reactions and 7 genes.

reaction | equation | compartment | EC | gene rule | PMID
alanine racemase | L-alanine ⇌ D-alanine | system | 5.1.1.1 | PP_3722 or PP_5269 | -
malate dehydrogenase;malate dehydrogenase (NAD);malate dehydrogenase (NAD-linked) | (S)-malate + NAD+ ⇌ NADH + oxaloacetate + H+ | system | 1.1.1.37 | PP_0654 | -
alanine:2-oxoglutarate aminotransferase;alanine aminotransferase;L-alanine:2-oxoglutarate aminotransferase;alanine transaminase;glutamatemdashpyruvate aminotransferase | 2-oxoglutarate + L-alanine ⇌ L-glutamate + pyruvate | system | 2.6.1.2 | PP_0817 or PP_1872 | -
pyruvate kinase | ADP + phosphoenolpyruvate + H+ → ATP + pyruvate | system | 2.7.1.40 | PP_1362 or PP_4301 | -